Cardiolipin Biosynthesis CL(15:0/16:0/18:0/18:2(9Z,12Z)) (SMP0097797, PW098820)

Organism: Drosophila melanogaster
Category: Metabolite Pathway / Metabolic

Steps:
1. NADH + Dihydroxyacetone phosphate + Hydrogen Ion => NAD + Glycerol 3-phosphate; catalyst: Glycerol-3-phosphate dehydrogenase [NAD(+)], cytoplasmic (Gpdh)
2. Pentadecanoyl-CoA + Glycerol 3-phosphate => Coenzyme A + LPA(15:0/0:0); catalyst: BcDNA.GH07066 (mino)
3. Palmityl-CoA + LPA(15:0/0:0) => Coenzyme A + PA(15:0/16:0); catalyst: 1-acyl-sn-glycerol-3-phosphate acyltransferase (Agpat1)
4. Transport: PA(15:0/16:0) [Mitochondrial Outer Membrane] => PA(15:0/16:0) [Mitochondrial Inner Membrane]
5. Cytidine triphosphate + PA(15:0/16:0) => CDP-DG(15:0/16:0) + Pyrophosphate; catalyst: Phosphatidate cytidylyltransferase (CdsA-RA); EC 2.7.7.41
6. CDP-DG(15:0/16:0) + Glycerol 3-phosphate => Cytidine monophosphate + PGP(15:0/16:0); catalyst: CDP-diacylglycerol--glycerol-3-phosphate 3-phosphatidyltransferase (PL D); EC 2.7.8.5
7. PGP(15:0/16:0) + Water => PG(15:0/16:0) + Phosphate; catalyst: Phosphatidylglycerophosphatase and protein-tyrosine phosphatase 1 (PTPMT1)
8. PG(15:0/16:0) + CDP-DG(18:0/18:2(9Z,12Z)) => Cytidine monophosphate + CL(15:0/16:0/18:0/18:2(9Z,12Z)); catalyst: Probable cardiolipin synthase (CMP-forming) (CLS)

Linked pathways:
Glycolysis via Dihydroxyacetone phosphate

Proteins:
Phosphatidate cytidylyltransferase (CdsA-RA, B6IDT4); BcDNA.GH07066 (mino, Q9Y137); 1-acyl-sn-glycerol-3-phosphate acyltransferase (Agpat1, Q9VYJ4); Glycerol-3-phosphate dehydrogenase [NAD(+)], cytoplasmic (Gpdh, Q9VML0); CDP-diacylglycerol--glycerol-3-phosphate 3-phosphatidyltransferase (PL D, Q9VE36); Phosphatidylglycerophosphatase and protein-tyrosine phosphatase 1 (PTPMT1, Q9VCI6); Probable cardiolipin synthase (CMP-forming) (CLS, Q9VBN4)

Metabolites:
CDP-DG(15:0/16:0); CDP-DG(18:0/18:2(9Z,12Z)); CL(15:0/16:0/18:0/18:2(9Z,12Z)); Coenzyme A; Cytidine monophosphate; Cytidine triphosphate; Dihydroxyacetone phosphate; Glycerol 3-phosphate; Hydrogen Ion; LPA(15:0/0:0); NAD; NADH; PA(15:0/16:0); PG(15:0/16:0); PGP(15:0/16:0); Palmityl-CoA; Pentadecanoyl-CoA; Phosphate; Pyrophosphate; Water

Summary:
Cardiolipin (CL) is an important component of the inner mitochondrial membrane where it constitutes about 20% of the total lipid composition. It is essential for the optimal function of numerous enzymes that are involved in mitochondrial energy metabolism (Wikipedia). Cardiolipin biosynthesis occurs mainly in the mitochondria, but there also exists an alternative synthesis route for CDP-diacylglycerol that takes place in the endoplasmic reticulum. This second route may supplement this pathway. All membrane-localized enzymes are coloured dark green in the image. First, dihydroxyacetone phosphate (or glycerone phosphate) from glycolysis is used by the cytosolic enzyme glycerol-3-phosphate dehydrogenase [NAD(+)] to synthesize sn-glycerol 3-phosphate. Second, the mitochondrial outer membrane enzyme glycerol-3-phosphate acyltransferase esterifies an acyl-group to the sn-1 position of sn-glycerol 3-phosphate to form 1-acyl-sn-glycerol 3-phosphate (lysophosphatidic acid or LPA). Third, the enzyme 1-acyl-sn-glycerol-3-phosphate acyltransferase converts LPA into phosphatidic acid (PA or 1,2-diacyl-sn-glycerol 3-phosphate) by esterifying an acyl-group to the sn-2 position of the glycerol backbone. PA is then transferred to the inner mitochondrial membrane to continue cardiolipin synthesis. Fourth, magnesium-dependent phosphatidate cytidylyltransferase catalyzes the conversion of PA into CDP-diacylglycerol. Fifth, CDP-diacylglycerol--glycerol-3-phosphate 3-phosphatidyltransferase synthesizes phosphatidylglycerophosphate (PGP). Sixth, phosphatidylglycerophosphatase and protein-tyrosine phosphatase dephosphorylates PGP to form phosphatidylglycerol (PG). Last, cardiolipin synthase catalyzes the synthesis of cardiolipin by transferring a phosphatidyl group from a second CDP-diacylglycerol to PG. It requires a divalent metal cation cofactor.

References:
PMID 21676256, PMID 22409430, PMID 21985965, PMID 10731132, PMID 12537568, PMID 12537572